Rhamnolipid Biosynthesis RL(6:0(3-OH)/14:1(3-OH,5Z)) (PW123695)

Organism: Pseudomonas aeruginosa
Category: Metabolic

Summary:
Rhamnolipids (RL) consist of a fatty acyl moiety composed of a 3-(3-hydroxyalkanoyloxy)alkaloid acid (HAA) and a sugar moiety composed of one or two rhamnose sugars. Rhamnolipids function as surfactants and virulence factors and are involved in biofilm formation and cell motility. The rhamnose sugar component is produced via the dTDP-L-rhamnose biosynthetic pathway which forms dTDP-L-rhamnose from glucose 6-phosphate (G6P) in five steps. First, glucose 6-phosphate is converted into glucose 1-phosphate (G1P) via the enzyme phosphoglucomutase (AlgC). Second, glucose 1-phosphate is converted into dTDP-D-glucose via the enzyme glucose-1-phosphate thymidylyltransferase (RmlA). Third, dTDP-D-glucose is converted into dTDP-4-dehydro-6-deoxy-D-glucose via the enzyme dTDP-glucose 4,6-dehydratase (RmlB). Fourth, dTDP-4-dehydro-6-deoxy-D-glucose is converted into dTDP-4-dehydro-L-rhamnose via the enzyme dTDP-4-dehydrorhamnose 3,5-epimerase (RmlC). Fifth, dTDP-4-dehydro-L-rhamnose is converted into dTDP-L-rhamnose via the enzyme dTDP-4-dehydrorhamnose reductase (RmlD). The HAA component is synthesized from 3-hydroxyacyl-[acyl-carrier protein] diverted from fatty acid biosynthesis via the enzyme 3-(3-hydroxydecanoyloxy)decanoate synthase (RhIA). The final step in rhamnolipid biosynthesis is the formation of the glycosidic link between the rhamnose sugar component and the HAA component. This is accomplished by two rhamnosyltransferases (RhlB and RhlC) which catalyze sequential glycosyl transfer reactions to first form mono-rhamnolipids (via RhIB) and then di-rhamnolipids (via RhIC). RHlA, RHlB, and RHlC are associated with the inner membrane.

Reactions among these elements:
1. 2 (3R)-3-Hydroxyacyl-[acyl-carrier protein]  + Water => HAA(6:0(3-OH)/14:1(3-OH,5Z)) + Hydrogen Ion + 2 [Acyl-carrier protein]; catalyst: Rhamnosyltransferase subunit A (rhlA)
2. Glucose 6-phosphate <=> Glucose 1-phosphate; catalyst: Phosphomannomutase/phosphoglucomutase (algC)
3. Thymidine 5'-triphosphate + Glucose 1-phosphate => dTDP-D-glucose + Pyrophosphate; catalyst: Glucose-1-phosphate thymidylyltransferase
4. dTDP-D-glucose => dTDP-4-dehydro-6-deoxy-D-glucose + Water; catalyst: dTDP-glucose 4,6-dehydratase
5. dTDP-4-dehydro-6-deoxy-D-glucose <=> dTDP-4-dehydro-β-L-rhamnose; catalyst: dTDP-4-dehydrorhamnose 3,5-epimerase (rmlC)
6. dTDP-4-dehydro-β-L-rhamnose + NADPH + Hydrogen Ion => NADP + dTDP-β-L-rhamnose; catalyst: dTDP-4-Dehydrorhamnose reductase, dTDP-4-dehydrorhamnose reductase

Proteins:
Phosphomannomutase/phosphoglucomutase (algC, P26276); dTDP-4-dehydrorhamnose 3,5-epimerase (rmlC, Q7AYQ8); dTDP-4-dehydrorhamnose 3,5-epimerase (rmlC, Q9HU21); 3-(3-Hydroxydecanoyloxy)decanoate synthase (rhlA, Q51559); Glucose-1-phosphate thymidylyltransferase; dTDP-glucose 4,6-dehydratase; dTDP-4-dehydrorhamnose reductase; Rhamnosyltransferase chain B; Rhamnosyltransferase 2

Genes in the diagram:
rmlA, rmlB, rmlD, rhlB, rhlC

Metabolites:
(3R)-3-Hydroxyacyl-[acyl-carrier protein] ; [ACP]; [Acyl-carrier protein]; diRL(6:0(3-OH)/14:1(3-OH,5Z)); dTDP-4-dehydro-6-deoxy-D-glucose; dTDP-4-dehydro-β-L-rhamnose; dTDP-D-glucose; dTDP-β-L-rhamnose; Fatty acid; Glucose 1-phosphate; Glucose 6-phosphate; HAA(6:0(3-OH)/14:1(3-OH,5Z)); Hydrogen Ion; Magnesium; monoRL(6:0(3-OH)/14:1(3-OH,5Z)); NAD; NADP; NADPH; Pyrophosphate; Thymidine 5'-triphosphate; Water

References:
PMID 16160828, PMID 10521708, PMID 30919102, PMID 28599506, PMID 18326581